Dioxin degradation in Bacillus cereus subsp. cytotoxis (strain NVH 391-98)
Subsystem of Path2Models BMID000000141238, a genome-scale metabolic model of Bacillus cereus subsp. cytotoxis (strain NVH 391-98). It holds 2 reactions and 5 genes.
The model assigns no subsystems; reactions are grouped by the KEGG pathway of their KEGG reaction, so a group may be only a fragment of its pathway. Arrows are two-way because the pipeline did not curate directions.

reaction | equation | compartment | EC | gene rule | PMID
MNXR353_i: acetaldehyde:NAD+ oxidoreductase (CoA-acetylating) | H(+) + NADH(2-) + acetyl-CoA(4-) <=> CoA + acetaldehyde + NAD(+) | intracellular | 1.2.1.10 | MetaCyc_GH2A_795_MONOMER or MetaCyc_GH2A_875_MONOMER or MetaCyc_GH2A_1118_MONOMER or MetaCyc_GH2A_1593_MONOMER | -
MNXR59574_i: R03966 | (3E)-2-oxohex-3-enedioate <=> (3E)-2-oxohex-3-enedioate | intracellular | 5.3.2.-, 5.3.2.6 | BCER98_RS19630 [Bcer98_3899] | -

Genes: BCER98_RS19630, MetaCyc_GH2A_795_MONOMER, MetaCyc_GH2A_875_MONOMER, MetaCyc_GH2A_1118_MONOMER, MetaCyc_GH2A_1593_MONOMER